Pyrimidine synthesis in Phocaeicola vulgatus ATCC 8482
Subsystem of Bacteroides vulgatus ATCC 8482 (cgj-tang/MAMBO_MCMC_run), a genome-scale metabolic model of Phocaeicola vulgatus ATCC 8482. It holds 12 reactions and 2 genes.
The model file names no subsystems; reactions are grouped by the subsystem or pathway that their identifiers have in BiGG, VMH, KEGG or MetaCyc, so a group may be only a fragment of its pathway.

- Orotate + 5-Phospho-alpha-D-ribose 1-diphosphate => Orotidine 5'-phosphate + Diphosphate in the cytosol. Orotidine-5'-phosphate pyrophosphate phosphoribosyltransferase (EC 2.4.2.10), encoded by 435590.12.peg.908.
- Cytidine + dCTP => CMP + dCDP + H+ in the cytosol. cytidine kinase (dCTP:Cytidine) (EC 2.7.1.48), encoded by 435590.12.peg.2513.
- Cytidine + dUTP => CMP + dUDP + H+ in the cytosol. cytidine kinase (dUTP:Cytidine) (EC 2.7.1.48), encoded by 435590.12.peg.2513.
- Cytidine + dATP => CMP + dADP + H+ in the cytosol. cytidine kinase (dATP:Cytidine) (EC 2.7.1.48), encoded by 435590.12.peg.2513.
- Cytidine + dGTP => CMP + dGDP + H+ in the cytosol. cytidine kinase (dGTP:Cytidine) (EC 2.7.1.48), encoded by 435590.12.peg.2513.
- Cytidine + dTTP => CMP + dTDP + H+ in the cytosol. cytidine kinase (dTTP:Cytidine) (EC 2.7.1.48), encoded by 435590.12.peg.2513.
- Uridine + UTP => H+ + UDP + UMP in the cytosol. uridine kinase (UTP:Uridine) (EC 2.7.1.48), encoded by 435590.12.peg.2513.
- dCTP + Uridine => dCDP + H+ + UMP in the cytosol. uridine kinase (dCTP:Uridine) (EC 2.7.1.48), encoded by 435590.12.peg.2513.
- dUTP + Uridine => dUDP + H+ + UMP in the cytosol. uridine kinase (dUTP:Uridine) (EC 2.7.1.48), encoded by 435590.12.peg.2513.
- dATP + Uridine => dADP + H+ + UMP in the cytosol. uridine kinase (dATP:Uridine) (EC 2.7.1.48), encoded by 435590.12.peg.2513.
- dGTP + Uridine => dGDP + H+ + UMP in the cytosol. uridine kinase (dGTP:Uridine) (EC 2.7.1.48), encoded by 435590.12.peg.2513.
- dTTP + Uridine => dTDP + H+ + UMP in the cytosol. uridine kinase (dTTP:Uridine) (EC 2.7.1.48), encoded by 435590.12.peg.2513.

Genes: 435590.12.peg.908, 435590.12.peg.2513